folate transformations II in Alistipes sp. HGB5
Subsystem of Generated by homology with MetaCyc database (JunGeng/Microbiota-D3), a genome-scale metabolic model of Alistipes sp. HGB5. It holds 8 reactions and 8 genes.

reaction | equation | compartment | EC | gene rule | PMID
cob(I)alamin-dependent methionine synthase | 5-METHYL-THF-GLU-N + L-homocysteine -> L-methionine + H4PteGlun | system | 2.1.1.13 | WP_009597740.1 | -
serine hydroxymethyltransferase;5,10-methylenetetrahydrofolate:glycine hydroxymethyltransferase | L-serine + H4PteGlun <-> glycine + (-)CH2H4folate + H2O | system | 2.1.2.1 | WP_009596629.1 | -
gcv system;glycine decarboxylase;glycine cleavage complex | glycine + NAD+ + H4PteGlun <-> ammonium + CO2 + (-)CH2H4folate + NADH | system | - | WP_009596371.1 or WP_009596736.1 | -
dTMP synthase;thymidylate synthase;5,10-methylenetetrahydrofolate:dUMP C-methyltransferase | dUMP + (-)CH2H4folate -> DIHYDROFOLATE-GLU-N + dTMP | system | 2.1.1.45 | WP_009596467.1 | -
dihydrofolate reductase | DIHYDROFOLATE-GLU-N + NADPH + H+ -> NADP+ + H4PteGlun | system | 1.5.1.3 | WP_009596466.1 | -
NADP-dependent methylene tetrahydrofolate dehydrogenase;NADP+-dependent methylenetetrahydrofolate dehydrogenase;NADP-dependent methylenetetrahydrofolate dehydrogenase;5,10-methylenetetrahydrofolate:NADP+ oxidoreductase | (-)CH2H4folate + NADP+ <-> 5-10-METHENYL-THF-GLU-N + NADPH | system | 1.5.1.5 | WP_039940033.1 | -
5,10-methenyltetrahydrofolate hydrolase | 5-10-METHENYL-THF-GLU-N + H2O -> N5-Formyl-THF-Glu-N + H+ | system | - | WP_009596629.1 | -
methenyl tetrahydrofolate cyclohydrolase;methenyltetrahydrofolate cyclohydrolase;5,10-methenyltetrahydrofolate 5-hydrolase (decyclizing);5,10-methenyl-tetrahydropteroyl-[gamma-Glu] 5-hydrolase (decyclizing) | 5-10-METHENYL-THF-GLU-N + H2O <-> FORMYL-THF-GLU-N + H+ | system | 3.5.4.9 | WP_039940033.1 or WP_039940438.1 | -